terpenoid backbone biosynthesis in an organism or community that the file does not name
Subsystem of Model Exported from COBRA Toolbox (emilpaulitz/PCM), a genome-scale metabolic model of an organism or community that the file does not name. It holds 52 reactions and 18 genes.

1. CDP-ME_kinase, EC 2.7.1.148
   Adenosine 5-triphosphate + 4-Cytidine_5-diphospho-2-C-methyl-D-erythritol + 0.487235 prot_G00489 -> Adenosine 5-diphosphate + H+, proton + 2-Phospho-4-cytidine_5-diphospho-2-C-methyl-D-erythritol  (chloroplast)
   Genes: ATws_4_2G26090
   Rhea 18437, 18438; KEGG R05634; MetaNetX MNXR153163

2. 1-deoxy-D-xylulose-5-phosphate_isomeroreductase (reversible), EC 1.1.1.267
   Nicotinamide adenine dinucleotide phosphate - reduced + H+, proton + 1-Deoxy-D-xylulose_5-phosphate + 2.72885 prot_G01538 -> Nicotinamide adenine dinucleotide phosphate + 2-C-Methyl-D-erythritol_4-phosphate  (chloroplast)
   Genes: ATws_4_5G61160
   Rhea 13717, 13718; KEGG R05688; MetaNetX MNXR153413

3. 1-deoxy-D-xylulose-5-phosphate_isomeroreductase, EC 1.1.1.267
   Nicotinamide adenine dinucleotide phosphate + 2-C-Methyl-D-erythritol_4-phosphate + 2.72885 prot_G01538 -> Nicotinamide adenine dinucleotide phosphate - reduced + H+, proton + 1-Deoxy-D-xylulose_5-phosphate  (chloroplast)
   Genes: ATws_4_5G61160
   Rhea 13717, 13718; KEGG R05688; MetaNetX MNXR153413

4. 1-deoxy-D-xylulose-5-phosphate_synthase, EC 2.2.1.7
   Pyruvate + H+, proton + Glyceraldehyde 3-phosphate + 33.4733 prot_G01051 -> 1-Deoxy-D-xylulose_5-phosphate + CO2, carbon dioxide  (chloroplast)
   Genes: ATws_4_4G19290
   Rhea 12605, 12606; KEGG R05636; MetaNetX MNXR153417

5. (E)-4-hydroxy-3-methylbut-2-enyl-diphosphate synthase, EC 1.17.7.1
   H+, proton + 2 Reduced ferredoxin + 2-C-Methyl-D-erythritol 2 4-cyclodiphosphate + 0.447296 prot_standard -> H2O, water + 2 Oxidized ferredoxin + [PR0101] 1-Hydroxy-2-methyl-2-butenyl_4-diphosphate  (chloroplast)
   KEGG R08689; MetaNetX MNXR196167

6. isopentenyl-diphosphate:ferredoxin oxidoreductase, EC 1.17.7.4
   2 H+, proton + 2 Reduced ferredoxin + [PR0101] 1-Hydroxy-2-methyl-2-butenyl_4-diphosphate + 3.32973 prot_G01122 -> H2O, water + [PR0101] Isopentenyl_diphosphate + 2 Oxidized ferredoxin  (chloroplast)
   Genes: ATws_4_4G41660
   KEGG R05884; MetaNetX MNXR109914

7. dimethylallyltranstransferase_d0, EC 2.5.1.1
   [PR0101] Isopentenyl_diphosphate + Dimethylallyl_diphosphate + 0.447296 prot_standard -> Diphosphate, Pyrophosphate + Geranyl_diphosphate  (chloroplast)
   Rhea 22408, 22409; KEGG R01658; MetaNetX MNXR97512

8. geranylgeranyl_pyrophosphate_synthetase_d0 (reversible), EC 2.5.1.29
   Diphosphate, Pyrophosphate + Geranylgeranyl_diphosphate + 11.6275 prot_Q76FS5 -> [PR0101] Isopentenyl_diphosphate + [PR010301] trans_trans-Farnesyl_diphosphate  (chloroplast)
   Genes: At1g17050
   Rhea 17653, 17654; KEGG R02061; MetaNetX MNXR198305

9. (2E,6E)-farnesyl diphosphate synthase, EC 2.5.1.10
   [PR0101] Isopentenyl_diphosphate + Geranyl_diphosphate + 18.2971 prot_G00762 -> Diphosphate, Pyrophosphate + [PR010301] trans_trans-Farnesyl_diphosphate  (chloroplast)
   Genes: ATws_4_3G23600
   Rhea 19361, 19362; KEGG R02003; MetaNetX MNXR198625

10. geranylgeranyl_pyrophosphate_synthetase_d0 (reversible), EC 2.5.1.29
   Diphosphate, Pyrophosphate + Geranylgeranyl_diphosphate + 7.85732 prot_G00474 + 7.39722 prot_G01089 -> [PR0101] Isopentenyl_diphosphate + [PR010301] trans_trans-Farnesyl_diphosphate  (chloroplast)
   Genes: ATws_4_2G18620 and ATws_4_4G45660
   Rhea 17653, 17654; KEGG R02061; MetaNetX MNXR198305

11. (2E,6E)-farnesyl diphosphate synthase, EC 2.5.1.10
   [PR0101] Isopentenyl_diphosphate + Geranyl_diphosphate + 18.233 prot_G00910 -> Diphosphate, Pyrophosphate + [PR010301] trans_trans-Farnesyl_diphosphate  (chloroplast)
   Genes: ATws_4_3G23630
   Rhea 19361, 19362; KEGG R02003; MetaNetX MNXR198625

12. geranylgeranyl_pyrophosphate_synthetase_d0 (reversible), EC 2.5.1.29
   Diphosphate, Pyrophosphate + Geranylgeranyl_diphosphate + 7.39722 prot_G01089 + 8.45076 prot_G01188 -> [PR0101] Isopentenyl_diphosphate + [PR010301] trans_trans-Farnesyl_diphosphate  (chloroplast)
   Genes: ATws_4_4G44030 and ATws_4_4G45660
   Rhea 17653, 17654; KEGG R02061; MetaNetX MNXR198305

13. (2E,6E)-farnesyl diphosphate synthase, EC 2.5.1.10
   [PR0101] Isopentenyl_diphosphate + Geranyl_diphosphate + 18.377 prot_G00840 -> Diphosphate, Pyrophosphate + [PR010301] trans_trans-Farnesyl_diphosphate  (chloroplast)
   Genes: ATws_4_3G23650
   Rhea 19361, 19362; KEGG R02003; MetaNetX MNXR198625

14. geranylgeranyl_pyrophosphate_synthetase_d0 (reversible), EC 2.5.1.29
   Diphosphate, Pyrophosphate + Geranylgeranyl_diphosphate + 11.2293 prot_Q8S948 -> [PR0101] Isopentenyl_diphosphate + [PR010301] trans_trans-Farnesyl_diphosphate  (chloroplast)
   Genes: At1g78510
   Rhea 17653, 17654; KEGG R02061; MetaNetX MNXR198305

15. (2E,6E)-farnesyl diphosphate synthase, EC 2.5.1.10
   [PR0101] Isopentenyl_diphosphate + Geranyl_diphosphate + 18.0884 prot_G00763 -> Diphosphate, Pyrophosphate + [PR010301] trans_trans-Farnesyl_diphosphate  (chloroplast)
   Genes: ATws_4_3G38060
   Rhea 19361, 19362; KEGG R02003; MetaNetX MNXR198625

16. geranylgeranyl_pyrophosphate_synthetase_d0 (reversible), EC 2.5.1.29
   Diphosphate, Pyrophosphate + Geranylgeranyl_diphosphate + 7.85732 prot_G00474 -> [PR0101] Isopentenyl_diphosphate + [PR010301] trans_trans-Farnesyl_diphosphate  (chloroplast)
   Genes: ATws_4_2G18620
   Rhea 17653, 17654; KEGG R02061; MetaNetX MNXR198305

17. (2E,6E)-farnesyl diphosphate synthase, EC 2.5.1.10
   [PR0101] Isopentenyl_diphosphate + Geranyl_diphosphate + 18.4019 prot_G00678 -> Diphosphate, Pyrophosphate + [PR010301] trans_trans-Farnesyl_diphosphate  (chloroplast)
   Genes: ATws_4_3G38820
   Rhea 19361, 19362; KEGG R02003; MetaNetX MNXR198625

18. geranylgeranyl_pyrophosphate_synthetase_d0 (reversible), EC 2.5.1.29
   Diphosphate, Pyrophosphate + Geranylgeranyl_diphosphate + 8.15051 prot_G00762 -> [PR0101] Isopentenyl_diphosphate + [PR010301] trans_trans-Farnesyl_diphosphate  (chloroplast)
   Genes: ATws_4_3G23600
   Rhea 17653, 17654; KEGG R02061; MetaNetX MNXR198305

19. (2E,6E)-farnesyl diphosphate synthase, EC 2.5.1.10
   [PR0101] Isopentenyl_diphosphate + Geranyl_diphosphate + 17.6389 prot_G00474 + 16.606 prot_G01089 -> Diphosphate, Pyrophosphate + [PR010301] trans_trans-Farnesyl_diphosphate  (chloroplast)
   Genes: ATws_4_2G18620 and ATws_4_4G45660
   Rhea 19361, 19362; KEGG R02003; MetaNetX MNXR198625

20. geranylgeranyl_pyrophosphate_synthetase_d0 (reversible), EC 2.5.1.29
   Diphosphate, Pyrophosphate + Geranylgeranyl_diphosphate + 8.12197 prot_G00910 -> [PR0101] Isopentenyl_diphosphate + [PR010301] trans_trans-Farnesyl_diphosphate  (chloroplast)
   Genes: ATws_4_3G23630
   Rhea 17653, 17654; KEGG R02061; MetaNetX MNXR198305

21. (2E,6E)-farnesyl diphosphate synthase, EC 2.5.1.10
   [PR0101] Isopentenyl_diphosphate + Geranyl_diphosphate + 16.606 prot_G01089 + 18.9711 prot_G01188 -> Diphosphate, Pyrophosphate + [PR010301] trans_trans-Farnesyl_diphosphate  (chloroplast)
   Genes: ATws_4_4G44030 and ATws_4_4G45660
   Rhea 19361, 19362; KEGG R02003; MetaNetX MNXR198625

22. geranylgeranyl_pyrophosphate_synthetase_d0 (reversible), EC 2.5.1.29
   Diphosphate, Pyrophosphate + Geranylgeranyl_diphosphate + 8.18611 prot_G00840 -> [PR0101] Isopentenyl_diphosphate + [PR010301] trans_trans-Farnesyl_diphosphate  (chloroplast)
   Genes: ATws_4_3G23650
   Rhea 17653, 17654; KEGG R02061; MetaNetX MNXR198305

23. geranylgeranyl pyrophosphate synthetase d0, EC 2.5.1.29
   [PR0101] Isopentenyl_diphosphate + [PR010301] trans_trans-Farnesyl_diphosphate + 11.6275 prot_Q76FS5 -> Diphosphate, Pyrophosphate + Geranylgeranyl_diphosphate  (chloroplast)
   Genes: At1g17050
   Rhea 17653, 17654; KEGG R02061; MetaNetX MNXR198305

24. geranylgeranyl_pyrophosphate_synthetase_d0 (reversible), EC 2.5.1.29
   Diphosphate, Pyrophosphate + Geranylgeranyl_diphosphate + 8.05758 prot_G00763 -> [PR0101] Isopentenyl_diphosphate + [PR010301] trans_trans-Farnesyl_diphosphate  (chloroplast)
   Genes: ATws_4_3G38060
   Rhea 17653, 17654; KEGG R02061; MetaNetX MNXR198305

25. geranylgeranyl pyrophosphate synthetase d0, EC 2.5.1.29
   [PR0101] Isopentenyl_diphosphate + [PR010301] trans_trans-Farnesyl_diphosphate + 7.85732 prot_G00474 + 7.39722 prot_G01089 -> Diphosphate, Pyrophosphate + Geranylgeranyl_diphosphate  (chloroplast)
   Genes: ATws_4_2G18620 and ATws_4_4G45660
   Rhea 17653, 17654; KEGG R02061; MetaNetX MNXR198305

26. geranylgeranyl_pyrophosphate_synthetase_d0 (reversible), EC 2.5.1.29
   Diphosphate, Pyrophosphate + Geranylgeranyl_diphosphate + 8.19722 prot_G00678 -> [PR0101] Isopentenyl_diphosphate + [PR010301] trans_trans-Farnesyl_diphosphate  (chloroplast)
   Genes: ATws_4_3G38820
   Rhea 17653, 17654; KEGG R02061; MetaNetX MNXR198305

27. geranylgeranyl pyrophosphate synthetase d0, EC 2.5.1.29
   [PR0101] Isopentenyl_diphosphate + [PR010301] trans_trans-Farnesyl_diphosphate + 7.39722 prot_G01089 + 8.45076 prot_G01188 -> Diphosphate, Pyrophosphate + Geranylgeranyl_diphosphate  (chloroplast)
   Genes: ATws_4_4G44030 and ATws_4_4G45660
   Rhea 17653, 17654; KEGG R02061; MetaNetX MNXR198305

28. geranylgeranyl_pyrophosphate_synthetase_d0 (reversible), EC 2.5.1.29
   Diphosphate, Pyrophosphate + Geranylgeranyl_diphosphate + 8.45076 prot_G01188 -> [PR0101] Isopentenyl_diphosphate + [PR010301] trans_trans-Farnesyl_diphosphate  (chloroplast)
   Genes: ATws_4_4G44030
   Rhea 17653, 17654; KEGG R02061; MetaNetX MNXR198305

29. geranylgeranyl pyrophosphate synthetase d0, EC 2.5.1.29
   [PR0101] Isopentenyl_diphosphate + [PR010301] trans_trans-Farnesyl_diphosphate + 11.2293 prot_Q8S948 -> Diphosphate, Pyrophosphate + Geranylgeranyl_diphosphate  (chloroplast)
   Genes: At1g78510
   Rhea 17653, 17654; KEGG R02061; MetaNetX MNXR198305

30. 2-C-methyl-D-erythritol_4-phosphate_cytidylyltransferase (reversible), EC 2.7.7.60
   Diphosphate, Pyrophosphate + 4-Cytidine_5-diphospho-2-C-methyl-D-erythritol + 0.447296 prot_standard -> H+, proton + 2-C-Methyl-D-erythritol_4-phosphate + Cytidine triphosphate  (chloroplast)
   Rhea 13429, 13430; KEGG R05633; MetaNetX MNXR153215

31. 2-C-methyl-D-erythritol 4-phosphate cytidylyltransferase, EC 2.7.7.60
   H+, proton + 2-C-Methyl-D-erythritol_4-phosphate + Cytidine triphosphate + 0.447296 prot_standard -> Diphosphate, Pyrophosphate + 4-Cytidine_5-diphospho-2-C-methyl-D-erythritol  (chloroplast)
   Rhea 13429, 13430; KEGG R05633; MetaNetX MNXR153215

32. geranylgeranyl reductase, EC 1.3.1.83
   3 Nicotinamide adenine dinucleotide phosphate - reduced + 3 H+, proton + Geranylgeranyl_diphosphate + 0.28796 prot_G00199 -> 3 Nicotinamide adenine dinucleotide phosphate + [PR010401] Phytyl_diphosphate  (chloroplast)
   Genes: ATws_4_1G67210
   KEGG R02063; MetaNetX MNXR145003

33. geranylgeranyl-diphosphate:isopentenyl-diphosphate transtransferase, EC 2.5.1.81
   3 H+, proton + [PR0101] Isopentenyl_diphosphate + Geranylgeranyl_diphosphate + 0.447296 prot_standard -> Diphosphate, Pyrophosphate + all-trans-Pentaprenyl diphosphate  (chloroplast)
   Rhea 25694, 25695; KEGG R07475; MetaNetX MNXR145011
   Note: Imported from aragem model, gpr from Uniprot

34. dimethylallyl diphosphate:ferredoxin oxidoreductase, EC 1.17.7.4
   2 H+, proton + 2 Reduced ferredoxin + [PR0101] 1-Hydroxy-2-methyl-2-butenyl_4-diphosphate + 3.32973 prot_G01122 -> H2O, water + 2 Oxidized ferredoxin + Dimethylallyl_diphosphate  (chloroplast)
   Genes: ATws_4_4G41660
   KEGG R08210; MetaNetX MNXR111778

35. isopentenyl-diphosphate Delta3-Delta2-isomerase (reversible), EC 5.3.3.2
   Dimethylallyl_diphosphate + 0.000255203 prot_G00733 -> [PR0101] Isopentenyl_diphosphate  (chloroplast)
   Genes: ATws_4_3G11870
   Rhea 23284, 23285; KEGG R01123; MetaNetX MNXR100796

36. geranylgeranyl pyrophosphate synthetase d0, EC 2.5.1.29
   [PR0101] Isopentenyl_diphosphate + [PR010301] trans_trans-Farnesyl_diphosphate + 7.85732 prot_G00474 -> Diphosphate, Pyrophosphate + Geranylgeranyl_diphosphate  (chloroplast)
   Genes: ATws_4_2G18620
   Rhea 17653, 17654; KEGG R02061; MetaNetX MNXR198305

37. geranylgeranyl-diphosphate:isopentenyl-diphosphate transferase (adding 2 isopentenyl units), EC 2.5.1.82
   3 H+, proton + 2 [PR0101] Isopentenyl_diphosphate + Geranylgeranyl_diphosphate + 0.447296 prot_standard -> 2 Diphosphate, Pyrophosphate + all-trans-Hexaprenyl diphosphate  (chloroplast)
   Rhea 27555, 27556; KEGG R09246; MetaNetX MNXR112683
   Note: Evidence and GPR from Uniprot or BRENDA

38. geranylgeranyl pyrophosphate synthetase d0, EC 2.5.1.29
   [PR0101] Isopentenyl_diphosphate + [PR010301] trans_trans-Farnesyl_diphosphate + 8.15051 prot_G00762 -> Diphosphate, Pyrophosphate + Geranylgeranyl_diphosphate  (chloroplast)
   Genes: ATws_4_3G23600
   Rhea 17653, 17654; KEGG R02061; MetaNetX MNXR198305

39. geranylgeranyl pyrophosphate synthetase d0, EC 2.5.1.29
   [PR0101] Isopentenyl_diphosphate + [PR010301] trans_trans-Farnesyl_diphosphate + 8.12197 prot_G00910 -> Diphosphate, Pyrophosphate + Geranylgeranyl_diphosphate  (chloroplast)
   Genes: ATws_4_3G23630
   Rhea 17653, 17654; KEGG R02061; MetaNetX MNXR198305

40. geranylgeranyl pyrophosphate synthetase d0, EC 2.5.1.29
   [PR0101] Isopentenyl_diphosphate + [PR010301] trans_trans-Farnesyl_diphosphate + 8.18611 prot_G00840 -> Diphosphate, Pyrophosphate + Geranylgeranyl_diphosphate  (chloroplast)
   Genes: ATws_4_3G23650
   Rhea 17653, 17654; KEGG R02061; MetaNetX MNXR198305

41. geranylgeranyl pyrophosphate synthetase d0, EC 2.5.1.29
   [PR0101] Isopentenyl_diphosphate + [PR010301] trans_trans-Farnesyl_diphosphate + 8.05758 prot_G00763 -> Diphosphate, Pyrophosphate + Geranylgeranyl_diphosphate  (chloroplast)
   Genes: ATws_4_3G38060
   Rhea 17653, 17654; KEGG R02061; MetaNetX MNXR198305

42. geranylgeranyl pyrophosphate synthetase d0, EC 2.5.1.29
   [PR0101] Isopentenyl_diphosphate + [PR010301] trans_trans-Farnesyl_diphosphate + 8.19722 prot_G00678 -> Diphosphate, Pyrophosphate + Geranylgeranyl_diphosphate  (chloroplast)
   Genes: ATws_4_3G38820
   Rhea 17653, 17654; KEGG R02061; MetaNetX MNXR198305

43. geranylgeranyl pyrophosphate synthetase d0, EC 2.5.1.29
   [PR0101] Isopentenyl_diphosphate + [PR010301] trans_trans-Farnesyl_diphosphate + 8.45076 prot_G01188 -> Diphosphate, Pyrophosphate + Geranylgeranyl_diphosphate  (chloroplast)
   Genes: ATws_4_4G44030
   Rhea 17653, 17654; KEGG R02061; MetaNetX MNXR198305

44. isopentenyl-diphosphate Delta3-Delta2-isomerase, EC 5.3.3.2
   [PR0101] Isopentenyl_diphosphate + 0.000255203 prot_G00733 -> Dimethylallyl_diphosphate  (chloroplast)
   Genes: ATws_4_3G11870
   Rhea 23284, 23285; KEGG R01123; MetaNetX MNXR100796

45. isopentenyl-diphosphate Delta3-Delta2-isomerase (reversible), EC 5.3.3.2
   Dimethylallyl_diphosphate + 0.000260303 prot_G01229 -> [PR0101] Isopentenyl_diphosphate  (chloroplast)
   Genes: ATws_4_5G24060
   Rhea 23284, 23285; KEGG R01123; MetaNetX MNXR100796

46. isopentenyl-diphosphate Delta3-Delta2-isomerase, EC 5.3.3.2
   [PR0101] Isopentenyl_diphosphate + 0.000260303 prot_G01229 -> Dimethylallyl_diphosphate  (chloroplast)
   Genes: ATws_4_5G24060
   Rhea 23284, 23285; KEGG R01123; MetaNetX MNXR100796

47. dimethylallyl-diphosphate diphosphate-lyase (isoprene-forming), EC 4.2.3.27
   Dimethylallyl_diphosphate + 0.447296 prot_standard -> Diphosphate, Pyrophosphate + Isoprene  (chloroplast)
   Rhea 13369, 13370; KEGG R08199; MetaNetX MNXR111770
   Note: Evidence and GPR from Uniprot or BRENDA

48. (2E,6E)-farnesyl-diphosphate:isopentenyl-diphosphate farnesyltranstransferase (adding 3 isopentenyl units), EC 2.5.1.83
   3 H+, proton + 3 [PR0101] Isopentenyl_diphosphate + [PR010301] trans_trans-Farnesyl_diphosphate + 0.447296 prot_standard -> 3 Diphosphate, Pyrophosphate + all-trans-Hexaprenyl diphosphate  (chloroplast)
   Rhea 27559, 27560; KEGG R09245; MetaNetX MNXR112682
   Note: Evidence and GPR from Uniprot or BRENDA

49. (2E,6E)-farnesyl-diphosphate:isopentenyl-diphosphate farnesyltranstransferase (adding 4 isopentenyl units), EC 2.5.1.30
   3 H+, proton + 4 [PR0101] Isopentenyl_diphosphate + [PR010301] trans_trans-Farnesyl_diphosphate + 0.447296 prot_standard -> 4 Diphosphate, Pyrophosphate + all-trans-Heptaprenyl diphosphate  (chloroplast)
   Rhea 27794, 27795; KEGG R09247; MetaNetX MNXR198028
   Note: Evidence and GPR from Uniprot or BRENDA

50. (2E,6E)-farnesyl-diphosphate:isopentenyl-diphosphate farnesyltranstransferase (adding 5 isopentenyl units), EC 2.5.1.90
   3 H+, proton + 5 [PR0101] Isopentenyl_diphosphate + [PR010301] trans_trans-Farnesyl_diphosphate + 0.447296 prot_standard -> 5 Diphosphate, Pyrophosphate + all-trans-Octaprenyl diphosphate  (chloroplast)
   Rhea 27798, 27799; KEGG R09248; MetaNetX MNXR198496
   Note: Evidence and GPR from Uniprot or BRENDA

51. geranyl-diphosphate:isopentenyl-diphosphate transtransferase (adding 7 isopentenyl units), EC 2.5.1.84
   3 H+, proton + 7 [PR0101] Isopentenyl_diphosphate + Geranyl_diphosphate + 0.447296 prot_standard -> 7 Diphosphate, Pyrophosphate + all-trans-Nonaprenyl diphosphate  (chloroplast)
   Rhea 27563, 27564; KEGG R09250; MetaNetX MNXR112685
   Note: Imported from aragem model, gpr from Uniprot

52. 2-Phospho-4-(cytidine 5'-diphospho)-2-C-methyl-D-erythritol CMP-lyase (cyclizing), EC 4.6.1.12
   2-Phospho-4-cytidine_5-diphospho-2-C-methyl-D-erythritol + 2.29444 prot_G00145 -> 2-C-Methyl-D-erythritol 2 4-cyclodiphosphate + Cytidine 5-monophosphate  (chloroplast)
   Genes: ATws_4_1G57230
   Rhea 23864, 23865; KEGG R05637; MetaNetX MNXR188381